Fructose and mannose metabolism in Corynebacterium kroppenstedtii (strain DSM 44385 / CCUG 35717)
Subsystem of Path2Models BMID000000140609, a genome-scale metabolic model of Corynebacterium kroppenstedtii (strain DSM 44385 / CCUG 35717). It holds 14 reactions and 20 genes.
The model assigns no subsystems; reactions are grouped by the KEGG pathway of their KEGG reaction, so a group may be only a fragment of its pathway. Arrows are two-way because the pipeline did not curate directions.

reaction | equation | compartment | EC | gene rule | PMID
MNXR2184_i: D-fructose-1,6-bisphosphate D-glyceraldehyde-3-phosphate-lyase (glycerone-phosphate-forming) | D-fructofuranose 1,6-bisphosphate(4-) <=> D-glyceraldehyde 3-phosphate + glycerone phosphate | intracellular | 4.1.2.13 | CKROP_RS03820 [ckrop_0778] or MetaCyc_GI7D_766_MONOMER | -
MNXR5115_i: D-glyceraldehyde-3-phosphate aldose-ketose-isomerase | glycerone phosphate <=> D-glyceraldehyde 3-phosphate | intracellular | 5.3.1.1 | tpiA [ckrop_0967] or MetaCyc_GI7D_957_MONOMER | -
MNXR2185_i: D-Fructose 1-phosphate D-glyceraldehyde-3-phosphate-lyase | D-glyceraldehyde + glycerone phosphate <=> D-fructofuranose 1-phosphate(2-) | intracellular | 4.1.2.13 | CKROP_RS03820 [ckrop_0778] or MetaCyc_GI7D_766_MONOMER | -
MNXR59461_i: Protein-N(pai)-phosphohistidine:sugar N(pai)-phosphotransferase | 2 H(+) + Protein histidine + D-fructofuranose 1-phosphate(2-) <=> beta-D-fructofuranose + Protein N(pi)-phospho-L-histidine | intracellular | 2.7.1.69 | CKROP_RS00830 [ckrop_0165] or CKROP_RS05400 [ckrop_1092] | -
MNXR20480_i: ATP:D-fructose 1-phosphotransferase | H(+) + ADP + D-fructofuranose 1-phosphate(2-) <=> beta-D-fructofuranose + ATP | intracellular | 2.7.1.3 | CKROP_RS00830 [ckrop_0165] or CKROP_RS05400 [ckrop_1092] | -
MNXR2301_i: ATP:D-fructose-1-phosphate 6-phosphotransferase | H(+) + D-fructofuranose 1,6-bisphosphate(4-) + ADP <=> ATP + D-fructofuranose 1-phosphate(2-) | intracellular | 2.7.1.56 | CKROP_RS05395 [ckrop_1091] or MetaCyc_GI7D_1085_MONOMER | -
MNXR39694_i: ATP:D-fructose-6-phosphate 1-phosphotransferase | H(+) + D-fructofuranose 1,6-bisphosphate(4-) + ADP <=> ATP + beta-D-fructofuranose 6-phosphate(2-) | intracellular | 2.7.1.11 | CKROP_RS06175 [ckrop_1249] or glpX [ckrop_0579] or MetaCyc_GI7D_1239_MONOMER | -
MNXR39683_i: D-Fructose-1,6-bisphosphate 1-phosphohydrolase | H2O + D-fructofuranose 1,6-bisphosphate(4-) <=> beta-D-fructofuranose 6-phosphate(2-) + phosphate | intracellular | 3.1.3.11 | glpX [ckrop_0579] or CKROP_RS06175 [ckrop_1249] or MetaCyc_GI7D_463_MONOMER | -
MNXR35641_i: D-mannose-6-phosphate aldose-ketose-isomerase | beta-D-fructofuranose 6-phosphate(2-) <=> D-mannopyranose 6-phosphate(2-) | intracellular | 5.3.1.8 | manA [ckrop_1512] or MetaCyc_GI7D_1498_MONOMER | -
MNXR4351_i: D-mannose 6-phosphate 1,6-phosphomutase | alpha-D-mannose 1-phosphate(2-) <=> D-mannopyranose 6-phosphate(2-) | intracellular | 5.4.2.8 | deoC [ckrop_1389] or CKROP_RS07490 [ckrop_1514] or MetaCyc_GI7D_1379_MONOMER or MetaCyc_GI7D_1500_MONOMER or MetaCyc_GI7D_1726_MONOMER | -
MNXR39690_i: diphosphate:D-fructose-6-phosphate 1-phosphotransferase | H(+) + D-fructofuranose 1,6-bisphosphate(4-) + phosphate <=> diphosphate(3-) + beta-D-fructofuranose 6-phosphate(2-) | intracellular | 2.7.1.90 | glpX [ckrop_0579] or CKROP_RS06175 [ckrop_1249] | -
MNXR3412_i: GTP:alpha-D-mannose-1-phosphate guanylyltransferase | H(+) + GTP + alpha-D-mannose 1-phosphate(2-) <=> diphosphate(3-) + GDP-alpha-D-mannose | intracellular | 2.7.7.13 | manB [ckrop_1518] | -
MNXR55693_i: GDP:D-mannose-1-phosphate guanylyltransferase | H(+) + GDP-alpha-D-mannose + phosphate <=> H(+) + GDP(2-) + alpha-D-mannose 1-phosphate(2-) | intracellular | 2.7.7.22 | manB [ckrop_1518] | -
MNXR15054_i: R02438 | L-rhamnofuranose <=> L-rhamnopyranose | intracellular | - | - | -